Ethylbenzene degradation in Pyrobaculum islandicum (strain DSM 4184 / JCM 9189)
Subsystem of Path2Models BMID000000141112, a genome-scale metabolic model of Pyrobaculum islandicum (strain DSM 4184 / JCM 9189). It holds 1 reaction and 1 gene.
The model assigns no subsystems; reactions are grouped by the KEGG pathway of their KEGG reaction, so a group may be only a fragment of its pathway. Arrows are two-way because the pipeline did not curate directions.

- CoA + 3-oxo-3-phenylpropionyl-CoA ⇌ acetyl-CoA(4-) + benzoyl-CoA in the intracellular. R05506 (EC 2.3.1.-, 2.3.1.16), encoded by PISL_RS04185.